Purine synthesis in Arthrobacter castelli DSM 16402
Subsystem of AGORA 1.03 Arthrobacter castelli DSM 16402, a genome-scale metabolic model of Arthrobacter castelli DSM 16402. It holds 11 reactions and 13 genes.

- N6-(1,2-Dicarboxyethyl)-AMP ⇌ AMP + Fumarate in the cytosol. adenylsuccinate lyase (EC 4.3.2.2), encoded by g.207043.CDS.2270 or g.207043.CDS.2270.
- (S)-2-[5-Amino-1-(5-phospho-D-ribosyl)imidazole-4-carboxamido]succinate ⇌ 5-Amino-1-(5-Phospho-D-ribosyl)imidazole-4-carboxamide + Fumarate in the cytosol. adenylosuccinate lyase (EC 4.3.2.2), encoded by g.207043.CDS.2270 or g.207043.CDS.2270.
- 10-Formyltetrahydrofolate + 5-Amino-1-(5-Phospho-D-ribosyl)imidazole-4-carboxamide ⇌ 5-Formamido-1-(5-phospho-D-ribosyl)imidazole-4-carboxamide + 5,6,7,8-Tetrahydrofolate in the cytosol. Phosphoribosylaminoimidazolecarboxamide Formyltransferase (EC 2.1.2.3), encoded by g.207043.CDS.1750 and g.207043.CDS.1750.
- H2O + IMP ⇌ 5-Formamido-1-(5-phospho-D-ribosyl)imidazole-4-carboxamide in the cytosol. IMP Cyclohydrolase (EC 2.1.2.3, 3.5.4.10), encoded by g.207043.CDS.1750 and g.207043.CDS.1750.
- L-glutamine + H2O + 5-Phospho-alpha-D-ribose 1-diphosphate → L-glutamate(1-) + Diphosphate + 5-Phospho-beta-D-ribosylamine in the cytosol. Glutamine Phosphoribosyldiphosphate Amidotransferase (EC 2.4.2.14), encoded by g.207043.CDS.2543 or g.207043.CDS.371.
- ATP + Glycine + 5-Phospho-beta-D-ribosylamine → ADP + N1-(5-Phospho-D-ribosyl)glycinamide + H+ + phosphate in the cytosol. phosphoribosylglycinamide synthetase, encoded by g.207043.CDS.2389.
- 10-Formyltetrahydrofolate + N1-(5-Phospho-D-ribosyl)glycinamide → N2-Formyl-N1-(5-phospho-D-ribosyl)glycinamide + H+ + 5,6,7,8-Tetrahydrofolate in the cytosol. phosphoribosylglycinamide formyltransferase, irreversible, encoded by g.207043.CDS.1473 or g.207043.CDS.1473.
- ATP + N2-Formyl-N1-(5-phospho-D-ribosyl)glycinamide + L-glutamine + H2O → ADP + 2-(Formamido)-N1-(5-phospho-D-ribosyl)acetamidine + L-glutamate(1-) + H+ + phosphate in the cytosol. Phosphoribosylformylglycinamidine Synthase (EC 6.3.5.3), encoded by g.207043.CDS.2566 and g.207043.CDS.2463 and g.207043.CDS.2133.
- ATP + 2-(Formamido)-N1-(5-phospho-D-ribosyl)acetamidine → ADP + 5-amino-1-(5-phospho-D-ribosyl)imidazole + 2 H+ + phosphate in the cytosol. phosphoribosylaminoimidazole synthase (EC 6.3.3.1), encoded by g.207043.CDS.2881 or g.207043.CDS.2881.
- 5-amino-1-(5-phospho-D-ribosyl)imidazole + ATP + Bicarbonate → 5-amino-1-(5-phospho-D-ribosyl)imidazole-4-carboxylate + ADP + H+ + phosphate in the cytosol. Phosphoribosylaminoimidazole carboxylase, encoded by g.207043.CDS.1181 and g.207043.CDS.1349.
- 5-amino-1-(5-phospho-D-ribosyl)imidazole-4-carboxylate + L-aspartate(1-) + ATP → (S)-2-[5-Amino-1-(5-phospho-D-ribosyl)imidazole-4-carboxamido]succinate + ADP + H+ + phosphate in the cytosol. phosphoribosylaminoimidazolesuccinocarboxamide synthase (EC 6.3.2.6), encoded by g.207043.CDS.2386 or g.207043.CDS.2881.

Genes: g.207043.CDS.2270, g.207043.CDS.1750, g.207043.CDS.1181, g.207043.CDS.1349, g.207043.CDS.1473, g.207043.CDS.2543, g.207043.CDS.371, g.207043.CDS.2389, g.207043.CDS.2881, g.207043.CDS.2386, g.207043.CDS.2566, g.207043.CDS.2463, g.207043.CDS.2133